Biosynthesis of cofactors - Acinetobacter calcoaceticus (part 2 of 2)
KEGG pathway acal01240
Organism: Acinetobacter calcoaceticus (Prokaryotes > Bacteria > other Gammaproteobacteria > Acinetobacter)
Derived from the reference map by orthology, which does not show that the pathway is active here.

Ubiquinone biosynthesis, prokaryotes, chorismate (+ polyprenyl-PP) => ubiquinol (module M00117, partly present)
Step 8: 5-Methoxy-2-methyl-3-(all-trans-polyprenyl)benzene-1,4-diol => 3-Demethylubiquinol. 5-Methoxy-2-methyl-3-(all-trans-polyprenyl)benzene-1,4-diol + Reduced acceptor + Oxygen <=> 3-Demethylubiquinol + Acceptor + H2O (R12067, EC 1.14.99.60). Catalysed by 3-demethoxyubiquinol 3-hydroxylase: BUM88_12150.
Step 9: 3-Demethylubiquinol => Ubiquinol. S-Adenosyl-L-methionine + 3-Demethylubiquinol <=> S-Adenosyl-L-homocysteine + Ubiquinol (R12657, EC 2.1.1.64). Catalysed by 2-polyprenyl-6-hydroxyphenyl methylase / 3-demethylubiquinone-9 3-methyltransferase: BUM88_00100.

Cobalamin biosynthesis, cobyrinate a,c-diamide => cobalamin (module M00122, partly present)
Step 1: Cob(II)yrinate a,c diamide => Adenosyl cobyrinate a,c diamide. 2 ATP + 2 Cob(II)yrinate a,c diamide + [Reduced NADPH---hemoprotein reductase] <=> 2 Triphosphate + 2 Adenosyl cobyrinate a,c diamide + [Oxidized NADPH---hemoprotein reductase] (R12184, EC 2.5.1.17). Catalysed by cob(I)alamin adenosyltransferase: BUM88_16540.
Step 2: Adenosyl cobyrinate a,c diamide => Adenosyl cobyrinate hexaamide. Reaction R05225. No gene is listed for this step.
Step 3: Adenosyl cobyrinate hexaamide => Adenosyl cobinamide. Reaction R07302. No gene is listed for this step.
Step 4: Adenosyl cobinamide => Adenosyl cobinamide phosphate. Adenosyl cobinamide + ATP <=> Adenosyl cobinamide phosphate + ADP (R05221, EC 2.7.1.156). Catalysed by adenosylcobinamide kinase / adenosylcobinamide-phosphate guanylyltransferase: BUM88_08950. Alternatively: Adenosyl cobinamide + GTP <=> Adenosyl cobinamide phosphate + GDP (R06558, EC 2.7.1.156). Catalysed by adenosylcobinamide kinase / adenosylcobinamide-phosphate guanylyltransferase: BUM88_08950.
Step 5: Adenosyl cobinamide phosphate => Adenosine-GDP-cobinamide. Adenosyl cobinamide phosphate + GTP <=> Adenosine-GDP-cobinamide + Diphosphate (R05222, EC 2.7.7.62). Catalysed by adenosylcobinamide kinase / adenosylcobinamide-phosphate guanylyltransferase: BUM88_08950.
Step 6: New starting compound: Dimethylbenzimidazole => N1-(5-Phospho-alpha-D-ribosyl)-5,6-dimethylbenzimidazole. Nicotinate D-ribonucleotide + Dimethylbenzimidazole <=> Nicotinate + N1-(5-Phospho-alpha-D-ribosyl)-5,6-dimethylbenzimidazole + H+ (R04148, EC 2.4.2.21). Catalysed by nicotinate-nucleotide--dimethylbenzimidazole phosphoribosyltransferase: BUM88_08955.
Step 7: N1-(5-Phospho-alpha-D-ribosyl)-5,6-dimethylbenzimidazole => alpha-Ribazole. N1-(5-Phospho-alpha-D-ribosyl)-5,6-dimethylbenzimidazole + H2O <=> alpha-Ribazole + Orthophosphate (R04594, EC 3.1.3.73). Catalysed by alpha-ribazole phosphatase: BUM88_08960.
Step 8: Adenosine-GDP-cobinamide + alpha-Ribazole => Cobamide coenzyme. Cobamide coenzyme + GMP <=> Adenosine-GDP-cobinamide + alpha-Ribazole (R05223, EC 2.7.8.26). Catalysed by adenosylcobinamide-GDP ribazoletransferase: BUM88_08970.

De novo pyrimidine biosynthesis, glutamine (+ PRPP) => UMP (module M00051, partly present)
Step 1: L-Glutamine => Carbamoyl phosphate. 2 ATP + L-Glutamine + HCO3- + H2O <=> 2 ADP + Orthophosphate + L-Glutamate + Carbamoyl phosphate (R00575, EC 6.3.5.5). Catalysed by carbamoyl-phosphate synthase large subunit: carB (BUM88_15485); carbamoyl-phosphate synthase small subunit: BUM88_15480.
Step 2: Carbamoyl phosphate => N-Carbamoyl-L-aspartate. Carbamoyl phosphate + L-Aspartate <=> Orthophosphate + N-Carbamoyl-L-aspartate (R01397, EC 2.1.3.2). Catalysed by aspartate carbamoyltransferase catalytic subunit: BUM88_05670.
Step 3: N-Carbamoyl-L-aspartate => (S)-Dihydroorotate. (S)-Dihydroorotate + H2O <=> N-Carbamoyl-L-aspartate (R01993, EC 3.5.2.3). Catalysed by dihydroorotase: BUM88_05160, BUM88_05675.
Step 4: (S)-Dihydroorotate => Orotate. (S)-Dihydroorotate + Quinone <=> Orotate + Hydroquinone (R01868, EC 1.3.5.2). Catalysed by dihydroorotate dehydrogenase: BUM88_12915.
Step 5: Orotate + 5-Phospho-alpha-D-ribose 1-diphosphate => Orotidine 5'-phosphate. Orotidine 5'-phosphate + Diphosphate <=> Orotate + 5-Phospho-alpha-D-ribose 1-diphosphate (R01870, EC 2.4.2.10). Catalysed by orotate phosphoribosyltransferase: BUM88_18885.
Step 6: Orotidine 5'-phosphate => UMP. Orotidine 5'-phosphate <=> UMP + CO2 (R00965, EC 4.1.1.23). Catalysed by orotidine-5'-phosphate decarboxylase: BUM88_08685.

NAD biosynthesis, aspartate => quinolinate => NAD (module M00115, partly present)
Step 1: L-Aspartate => Iminoaspartate. L-Aspartate + Oxygen <=> Iminoaspartate + Hydrogen peroxide (R00481, EC 1.4.3.16). Catalysed by L-aspartate oxidase: BUM88_14795. Alternatively: L-Aspartate + NAD+ <=> Iminoaspartate + NADH + H+ (R07410, EC 1.4.1.21). Catalysed by aspartate dehydrogenase: BUM88_04605. Alternatively: L-Aspartate + NADP+ <=> Iminoaspartate + NADPH + H+ (R07407, EC 1.4.1.21). Catalysed by aspartate dehydrogenase: BUM88_04605.
Step 2: Iminoaspartate => Quinolinate. Quinolinate + 2 H2O + Orthophosphate <=> Iminoaspartate + Glycerone phosphate (R04292, EC 2.5.1.72). Catalysed by quinolinate synthase: BUM88_03255.
Step 3: Quinolinate => Nicotinate D-ribonucleotide. Nicotinate D-ribonucleotide + Diphosphate + CO2 <=> Quinolinate + 5-Phospho-alpha-D-ribose 1-diphosphate (R03348, EC 2.4.2.19). Catalysed by nicotinate-nucleotide pyrophosphorylase (carboxylating): BUM88_00150.
Step 4: Nicotinate D-ribonucleotide => Deamino-NAD+. Reaction R03005. No gene is listed for this step.
Step 5: Deamino-NAD+ => NAD+. ATP + Deamino-NAD+ + L-Glutamine + H2O <=> AMP + Diphosphate + NAD+ + L-Glutamate (R00257, EC 6.3.5.1). Catalysed by NAD+ synthase (glutamine-hydrolysing): BUM88_04050.

Pyridoxal phosphate biosynthesis, erythrose-4P => pyridoxal-P (module M00124, partly present)
Step 1: D-Erythrose 4-phosphate <=> 4-Phospho-D-erythronate. Reaction R01825. No gene is listed for this step.
Step 2: 4-Phospho-D-erythronate <=> 2-Oxo-3-hydroxy-4-phosphobutanoate. 4-Phospho-D-erythronate + NAD+ <=> 2-Oxo-3-hydroxy-4-phosphobutanoate + NADH + H+ (R04210, EC 1.1.1.290). Catalysed by erythronate-4-phosphate dehydrogenase: BUM88_15185.
Step 3: 2-Oxo-3-hydroxy-4-phosphobutanoate <=> O-Phospho-4-hydroxy-L-threonine. O-Phospho-4-hydroxy-L-threonine + 2-Oxoglutarate <=> 2-Oxo-3-hydroxy-4-phosphobutanoate + L-Glutamate (R05085, EC 2.6.1.52). Catalysed by phosphoserine aminotransferase: BUM88_15080.
Step 4: O-Phospho-4-hydroxy-L-threonine => 2-Amino-3-oxo-4-phosphonooxybutyrate. O-Phospho-4-hydroxy-L-threonine + NAD+ <=> 2-Amino-3-oxo-4-phosphonooxybutyrate + NADH + H+ (R05681, EC 1.1.1.262). Catalysed by 4-hydroxythreonine-4-phosphate dehydrogenase: BUM88_16950.
Step 5: 2-Amino-3-oxo-4-phosphonooxybutyrate => 3-Amino-2-oxopropyl phosphate. 2-Amino-3-oxo-4-phosphonooxybutyrate <=> 3-Amino-2-oxopropyl phosphate + CO2 (R07406, EC 1.1.1.262). Catalysed by 4-hydroxythreonine-4-phosphate dehydrogenase: BUM88_16950.
Step 6: 3-Amino-2-oxopropyl phosphate => Pyridoxine phosphate. 3-Amino-2-oxopropyl phosphate + 1-Deoxy-D-xylulose 5-phosphate <=> Pyridoxine phosphate + Orthophosphate + 2 H2O (R05838, EC 2.6.99.2). Catalysed by pyridoxine 5-phosphate synthase: BUM88_14740.
Step 7: Pyridoxine phosphate => Pyridoxal phosphate. Pyridoxine phosphate + Oxygen <=> Hydrogen peroxide + Pyridoxal phosphate (R00278, EC 1.4.3.5). Catalysed by pyridoxamine 5'-phosphate oxidase: BUM88_18775.

Thiamine biosynthesis, prokaryotes, AIR (+ DXP/glycine) => TMP/TPP (module M00895, partly present)
Step 1: Sulfur-carrier protein => Adenylyl-[sulfur-carrier protein]. Reaction R07459. No gene is listed for this step.
Step 2: Adenylyl-[sulfur-carrier protein] => Thiocarboxy-[sulfur-carrier protein]. Reaction R07461. No gene is listed for this step.
Step 3: New starting compound: Glycine => Iminoglycine. Glycine + Oxygen <=> Iminoglycine + Hydrogen peroxide (R07463, EC 1.4.3.19). Catalysed by glycine oxidase: BUM88_04285.
Step 4: 1-Deoxy-D-xylulose 5-phosphate + Iminoglycine + Thiocarboxy-[sulfur-carrier protein] => 2-[(2R,5Z)-2-Carboxy-4-methylthiazol-5(2H)-ylidene]ethyl phosphate. 1-Deoxy-D-xylulose 5-phosphate + Iminoglycine + Thiocarboxy-[sulfur-carrier protein] <=> 2-[(2R,5Z)-2-Carboxy-4-methylthiazol-5(2H)-ylidene]ethyl phosphate + Sulfur-carrier protein + 2 H2O (R10247, EC 2.8.1.10). Catalysed by thiazole synthase: BUM88_12980.
Step 5: 2-[(2R,5Z)-2-Carboxy-4-methylthiazol-5(2H)-ylidene]ethyl phosphate => 2-(2-Carboxy-4-methylthiazol-5-yl)ethyl phosphate. Reaction R09977. No gene is listed for this step.
Step 6: New starting compound: Aminoimidazole ribotide => 4-Amino-2-methyl-5-(phosphooxymethyl)pyrimidine. Aminoimidazole ribotide + S-Adenosyl-L-methionine <=> 4-Amino-2-methyl-5-(phosphooxymethyl)pyrimidine + 5'-Deoxyadenosine + L-Methionine + Formate + CO (R03472, EC 4.1.99.17). Catalysed by phosphomethylpyrimidine synthase: BUM88_01165.
Step 7: 4-Amino-2-methyl-5-(phosphooxymethyl)pyrimidine => 4-Amino-5-hydroxymethyl-2-methylpyrimidine diphosphate. ATP + 4-Amino-2-methyl-5-(phosphooxymethyl)pyrimidine <=> ADP + 4-Amino-5-hydroxymethyl-2-methylpyrimidine diphosphate (R04509, EC 2.7.4.7). Catalysed by hydroxymethylpyrimidine/phosphomethylpyrimidine kinase: BUM88_03905.
Step 8: 4-Amino-5-hydroxymethyl-2-methylpyrimidine diphosphate + 2-(2-Carboxy-4-methylthiazol-5-yl)ethyl phosphate => Thiamin monophosphate. 4-Amino-5-hydroxymethyl-2-methylpyrimidine diphosphate + 2-(2-Carboxy-4-methylthiazol-5-yl)ethyl phosphate <=> Thiamin monophosphate + Diphosphate + CO2 (R10712, EC 2.5.1.3). Catalysed by thiamine-phosphate pyrophosphorylase: BUM88_13830, BUM88_14495.
Step 9: Thiamin monophosphate => Thiamin diphosphate. ATP + Thiamin monophosphate <=> ADP + Thiamin diphosphate (R00617, EC 2.7.4.16). Catalysed by thiamine-monophosphate kinase: BUM88_19150.

Pantothenate biosynthesis, valine/L-aspartate => pantothenate (module M00119, partly present)
Step 1: L-Valine <=> 3-Methyl-2-oxobutanoic acid. L-Valine + 2-Oxoglutarate <=> 3-Methyl-2-oxobutanoic acid + L-Glutamate (R01214, EC 2.6.1.42). Catalysed by branched-chain amino acid aminotransferase: BUM88_16690.
Step 2: 3-Methyl-2-oxobutanoic acid => 2-Dehydropantoate. 5,10-Methylenetetrahydrofolate + 3-Methyl-2-oxobutanoic acid + H2O <=> Tetrahydrofolate + 2-Dehydropantoate (R01226, EC 2.1.2.11). Catalysed by 3-methyl-2-oxobutanoate hydroxymethyltransferase: BUM88_02870.
Step 3: 2-Dehydropantoate => (R)-Pantoate. Reaction R02472. No gene is listed for this step.
Step 4: New starting compound: L-Aspartate => beta-Alanine. L-Aspartate <=> beta-Alanine + CO2 (R00489, EC 4.1.1.11). Catalysed by aspartate 1-decarboxylase: BUM88_03930.
Step 5: (R)-Pantoate + beta-Alanine => Pantothenate. ATP + (R)-Pantoate + beta-Alanine <=> AMP + Diphosphate + Pantothenate (R02473, EC 6.3.2.1). Catalysed by pantoate--beta-alanine ligase: BUM88_02875.

C1-unit interconversion, prokaryotes (module M00140, partly present)
Step 1: Tetrahydrofolate => 5,10-Methylenetetrahydrofolate. 5,10-Methylenetetrahydrofolate + Glycine + H2O <=> Tetrahydrofolate + L-Serine (R00945, EC 2.1.2.1). Catalysed by glycine hydroxymethyltransferase: glyA (BUM88_13210).
Step 2: 5,10-Methylenetetrahydrofolate <=> 5,10-Methenyltetrahydrofolate. 5,10-Methylenetetrahydrofolate + NADP+ <=> 5,10-Methenyltetrahydrofolate + NADPH (R01220, EC 1.5.1.5). Catalysed by methylenetetrahydrofolate dehydrogenase (NADP+) / methenyltetrahydrofolate cyclohydrolase: BUM88_15410.
Step 3: 5,10-Methenyltetrahydrofolate <=> 10-Formyltetrahydrofolate. 5,10-Methenyltetrahydrofolate + H2O <=> 10-Formyltetrahydrofolate + H+ (R01655, EC 3.5.4.9). Catalysed by methylenetetrahydrofolate dehydrogenase (NADP+) / methenyltetrahydrofolate cyclohydrolase: BUM88_15410.
Step 4: 10-Formyltetrahydrofolate => Tetrahydrofolate. Reaction R00943. No gene is listed for this step.

Further reactions
  Demethylmenaquinol => Menaquinol. Demethylmenaquinol + S-Adenosyl-L-methionine <=> Menaquinol + S-Adenosyl-L-homocysteine (R09736, EC 2.1.1.163). Catalysed by demethylmenaquinone methyltransferase / 2-methoxy-6-polyprenyl-1,4-benzoquinol methylase: BUM88_01695.
  Coproporphyrin III => Fe-coproporphyrin III. Fe-coproporphyrin III + 2 H+ <=> Coproporphyrin III + Fe2+ (R11329, EC 4.99.1.9). Catalysed by protoporphyrin/coproporphyrin ferrochelatase: BUM88_01845.
  L-Formylkynurenine => L-Kynurenine. L-Formylkynurenine + H2O <=> Formate + L-Kynurenine (R01959, EC 3.5.1.9). Catalysed by arylformamidase: BUM88_11195.
  3-Hydroxy-L-kynurenine => 3-Hydroxyanthranilate. 3-Hydroxy-L-kynurenine + H2O <=> 3-Hydroxyanthranilate + L-Alanine (R02668, EC 3.7.1.3). Catalysed by kynureninase: BUM88_11205.
  D-Glucose 1-phosphate => UDP-glucose. UTP + D-Glucose 1-phosphate <=> Diphosphate + UDP-glucose (R00289, EC 2.7.7.9). Catalysed by UTP--glucose-1-phosphate uridylyltransferase: BUM88_00260.
  UDP-glucose => UDP-glucuronate. UDP-glucose + H2O + 2 NAD+ <=> UDP-glucuronate + 2 NADH + 2 H+ (R00286, EC 1.1.1.22). Catalysed by UDPglucose 6-dehydrogenase: BUM88_00265.
  GTP => (8S)-3',8-Cyclo-7,8-dihydroguanosine 5'-triphosphate. GTP + S-Adenosyl-L-methionine + Reduced acceptor <=> (8S)-3',8-Cyclo-7,8-dihydroguanosine 5'-triphosphate + 5'-Deoxyadenosine + L-Methionine + Acceptor (R09394, EC 4.1.99.22). Catalysed by GTP 3',8-cyclase: BUM88_11445.
  Precursor Z => Molybdopterin. Precursor Z + 2 Thiocarboxy-[sulfur-carrier protein] <=> Molybdopterin + 2 Sulfur-carrier protein (R09395, EC 2.8.1.12). Catalysed by molybdopterin synthase catalytic subunit: BUM88_11435.
  Adenylated molybdopterin => Molybdoenzyme molybdenum cofactor. Adenylated molybdopterin + Molybdate <=> Molybdoenzyme molybdenum cofactor + AMP + H2O (R09735, EC 2.10.1.1). Catalysed by molybdopterin molybdotransferase: BUM88_11425.
  8-Amino-7-(carboxyamino)nonanoate => Dethiobiotin. 8-Amino-7-(carboxyamino)nonanoate + ATP <=> Dethiobiotin + ADP + Orthophosphate (R12934, EC 6.3.3.3). Catalysed by dethiobiotin synthetase: BUM88_03845.
  Chorismate => 4-Amino-4-deoxychorismate. Chorismate + L-Glutamine <=> 4-Amino-4-deoxychorismate + L-Glutamate (R01716, EC 2.6.1.85). Catalysed by para-aminobenzoate synthetase component I: BUM88_03135.
  4-Amino-4-deoxychorismate => 4-Aminobenzoate. 4-Amino-4-deoxychorismate <=> 4-Aminobenzoate + Pyruvate (R05553, EC 4.1.3.38). Catalysed by 4-amino-4-deoxychorismate lyase: BUM88_14815.
  Phylloquinone => Phylloquinol. Phylloquinone + NADH + H+ <=> Phylloquinol + NAD+ (R03816, EC 1.6.5.2). Catalysed by NAD(P)H dehydrogenase (quinone): BUM88_15975; NAD(P)H dehydrogenase (quinone): BUM88_04005, BUM88_15670, BUM88_17145; NAD(P)H dehydrogenase (quinone): BUM88_10445.
  Heme => Heme O. Heme + H2O + trans,trans-Farnesyl diphosphate <=> Heme O + Diphosphate (R07411, EC 2.5.1.141). Catalysed by heme o synthase: BUM88_12335.
  GTP => 7,8-Dihydroneopterin 3'-triphosphate. GTP + H2O <=> 7,8-Dihydroneopterin 3'-triphosphate + Formate (R00424, EC 3.5.4.16). Catalysed by GTP cyclohydrolase IA: BUM88_13485, BUM88_14150.
  7,8-Dihydroneopterin 3'-triphosphate => 6-Pyruvoyltetrahydropterin. 7,8-Dihydroneopterin 3'-triphosphate <=> 6-Pyruvoyltetrahydropterin + Triphosphate (R04286, EC 4.2.3.12). Catalysed by 6-pyruvoyltetrahydropterin/6-carboxytetrahydropterin synthase: BUM88_08640.
  4-Methyl-5-(2-phosphooxyethyl)thiazole + 4-Amino-5-hydroxymethyl-2-methylpyrimidine diphosphate => Thiamin monophosphate. 4-Amino-5-hydroxymethyl-2-methylpyrimidine diphosphate + 4-Methyl-5-(2-phosphooxyethyl)thiazole <=> Diphosphate + Thiamin monophosphate (R03223, EC 2.5.1.3). Catalysed by thiamine-phosphate pyrophosphorylase: BUM88_13830, BUM88_14495.
  Menaquinone => Menaquinol. Menaquinone + H+ + NADH <=> Menaquinol + NAD+ (R02964, EC 1.6.5.2). Catalysed by NAD(P)H dehydrogenase (quinone): BUM88_15975; NAD(P)H dehydrogenase (quinone): BUM88_04005, BUM88_15670, BUM88_17145; NAD(P)H dehydrogenase (quinone): BUM88_10445.
  NAD+ => NADP+. ATP + NAD+ <=> ADP + NADP+ (R00104, EC 2.7.1.23). Catalysed by NAD+ kinase: BUM88_13090.
  Dihydrofolate <=> Folate. Dihydrofolate + NAD+ <=> Folate + NADH + H+ (R02235, EC 1.5.1.3). Catalysed by dihydrofolate reductase: BUM88_02250.
  Folate => Tetrahydrofolate. Tetrahydrofolate + 2 NAD+ <=> Folate + 2 NADH + 2 H+ (R00937, EC 1.5.1.3). Catalysed by dihydrofolate reductase: BUM88_02250.
  Tetrahydrofolate <=> THF-L-glutamate. ATP + Tetrahydrofolate + L-Glutamate <=> ADP + Orthophosphate + THF-L-glutamate (R00942, EC 6.3.2.17). Catalysed by dihydrofolate synthase / folylpolyglutamate synthase: BUM88_16490.
  Folate => Tetrahydrofolate. Tetrahydrofolate + 2 NADP+ <=> Folate + 2 NADPH + 2 H+ (R00940, EC 1.5.1.3). Catalysed by dihydrofolate reductase: BUM88_02250.
  Dihydrofolate <=> Folate. Dihydrofolate + NADP+ <=> Folate + NADPH + H+ (R02236, EC 1.5.1.3). Catalysed by dihydrofolate reductase: BUM88_02250.
  Thiamine => 5-(2-Hydroxyethyl)-4-methylthiazole + 4-Amino-5-hydroxymethyl-2-methylpyrimidine. Thiamine + H2O <=> 4-Amino-5-hydroxymethyl-2-methylpyrimidine + 5-(2-Hydroxyethyl)-4-methylthiazole + H+ (R02133, EC 3.5.99.2). Catalysed by thiaminase (transcriptional activator TenA): BUM88_18615.
  4-Amino-5-hydroxymethyl-2-methylpyrimidine => 4-Amino-2-methyl-5-(phosphooxymethyl)pyrimidine. ATP + 4-Amino-5-hydroxymethyl-2-methylpyrimidine <=> ADP + 4-Amino-2-methyl-5-(phosphooxymethyl)pyrimidine (R03471, EC 2.7.1.49). Catalysed by hydroxymethylpyrimidine/phosphomethylpyrimidine kinase: BUM88_03905.
  5-(2-Hydroxyethyl)-4-methylthiazole => 4-Methyl-5-(2-phosphooxyethyl)thiazole. ATP + 5-(2-Hydroxyethyl)-4-methylthiazole <=> ADP + 4-Methyl-5-(2-phosphooxyethyl)thiazole (R04448, EC 2.7.1.50). Catalysed by hydroxyethylthiazole kinase: BUM88_11940.
  Enzyme N6-(dihydrolipoyl)lysine <=> Enzyme N6-(lipoyl)lysine. Enzyme N6-(dihydrolipoyl)lysine + NAD+ <=> Enzyme N6-(lipoyl)lysine + NADH + H+ (R07618, EC 1.8.1.4). Catalysed by dihydrolipoyl dehydrogenase: BUM88_09175, BUM88_15565, BUM88_16850.
  L-Methionine => S-Adenosyl-L-methionine. Orthophosphate + Diphosphate + S-Adenosyl-L-methionine <=> ATP + L-Methionine + H2O (R00177, EC 2.5.1.6). Catalysed by S-adenosylmethionine synthetase: BUM88_08400.
  Nicotinamide => Nicotinate. Nicotinamide + H2O <=> Nicotinate + Ammonia (R01268, EC 3.5.1.19). Catalysed by nicotinamidase/pyrazinamidase: BUM88_19285.
  Nicotinate => Nicotinate D-ribonucleotide. Nicotinate D-ribonucleotide + Diphosphate + ADP + Orthophosphate <=> Nicotinate + 5-Phospho-alpha-D-ribose 1-diphosphate + ATP + H2O + H+ (R01724, EC 6.3.4.21). Catalysed by nicotinate phosphoribosyltransferase: BUM88_19100.
  Cob(I)alamin => Cobamide coenzyme. ATP + Cob(I)alamin <=> Triphosphate + Cobamide coenzyme (R01492, EC 2.5.1.17). Catalysed by cob(I)alamin adenosyltransferase: BUM88_16540.
  3-(4-Hydroxyphenyl)pyruvate => Homogentisate. 3-(4-Hydroxyphenyl)pyruvate + Oxygen <=> Homogentisate + CO2 (R02521, EC 1.13.11.27). Catalysed by 4-hydroxyphenylpyruvate dioxygenase: BUM88_19265.
  L-Cysteine => [Enzyme]-S-sulfanylcysteine. [Enzyme]-cysteine + L-Cysteine <=> [Enzyme]-S-sulfanylcysteine + L-Alanine (R07460, EC 2.8.1.7). Catalysed by cysteine desulfurase: BUM88_08865.
  7,8-Dihydrobiopterin => Tetrahydrobiopterin. Tetrahydrobiopterin + NADP+ <=> 7,8-Dihydrobiopterin + NADPH + H+ (R11765, EC 1.5.1.3). Catalysed by dihydrofolate reductase: BUM88_02250.
  THF-polyglutamate <=> THF-polyglutamate. ATP + THF-polyglutamate(n) + L-Glutamate <=> ADP + Orthophosphate + THF-polyglutamate(n+1) (R04241, EC 6.3.2.17). Catalysed by dihydrofolate synthase / folylpolyglutamate synthase: BUM88_16490.

Modules complete in this genome
  Tetrahydrofolate biosynthesis, GTP => THF (M00126)
  Adenine ribonucleotide biosynthesis, IMP => ADP,ATP (M00049)
  Pyrimidine ribonucleotide biosynthesis, UMP => UDP/UTP,CDP/CTP (M00052)
  Glutathione biosynthesis, glutamate => glutathione (M00118)
  Coenzyme A biosynthesis, pantothenate => CoA (M00120)
  Heme biosynthesis, plants and bacteria, glutamate => heme (M00121)
  Biotin biosynthesis, pimeloyl-ACP/CoA => biotin (M00123)
  Pimeloyl-ACP biosynthesis, BioC-BioH pathway, malonyl-ACP => pimeloyl-ACP (M00572)
  Siroheme biosynthesis, glutamyl-tRNA => siroheme (M00846)
  Lipoic acid biosynthesis, plants and bacteria, octanoyl-ACP => dihydrolipoyl-E2/H (M00881)
